Pathway: Carbon fixation in photosynthetic organisms - Cellulomonas sp. NTE-D12
KEGG pathway celn00710
Organism: Cellulomonas sp. NTE-D12 (Prokaryotes > Bacteria > Actinomycetota > Cellulomonas)
The steps and any description are KEGG's general ones. This genome's genes are matched to them by orthology.
Only part of this genome's gene assignments is listed here.
Class: Metabolism > Energy metabolism

[CAM (Crassulacean acid metabolism), dark (module M00168, complete in this genome)]
(1) Phosphoenolpyruvate + CO2 => Oxaloacetate. Orthophosphate + Oxaloacetate <=> H2O + Phosphoenolpyruvate + CO2 (R00345, EC 4.1.1.31). Catalysed by phosphoenolpyruvate carboxylase: ppc (CELD12_13130).
(2) Oxaloacetate => (S)-Malate. (S)-Malate + NAD+ <=> Oxaloacetate + NADH + H+ (R00342, EC 1.1.1.37). Catalysed by malate dehydrogenase: CELD12_32600.

[Further reactions]
- 3-Phospho-D-glycerate => 3-Phospho-D-glyceroyl phosphate. ATP + 3-Phospho-D-glycerate <=> ADP + 3-Phospho-D-glyceroyl phosphate (R01512, EC 2.7.2.3). Catalysed by phosphoglycerate kinase: pgk (CELD12_16410).
- D-Glyceraldehyde 3-phosphate <=> Glycerone phosphate (R01015, EC 5.3.1.1). Catalysed by triosephosphate isomerase (TIM): tpiA (CELD12_16420).
- D-Glyceraldehyde 3-phosphate + Glycerone phosphate => D-Fructose 1,6-bisphosphate. D-Fructose 1,6-bisphosphate <=> Glycerone phosphate + D-Glyceraldehyde 3-phosphate (R01068, EC 4.1.2.13). Catalysed by fructose-bisphosphate aldolase, class II: CELD12_04000.
- D-Erythrose 4-phosphate + Glycerone phosphate => Sedoheptulose 1,7-bisphosphate. Sedoheptulose 1,7-bisphosphate <=> Glycerone phosphate + D-Erythrose 4-phosphate (R01829, EC 4.1.2.13). Catalysed by fructose-bisphosphate aldolase, class II: CELD12_04000.
- D-Erythrose 4-phosphate + D-Fructose 6-phosphate => Sedoheptulose 7-phosphate + D-Glyceraldehyde 3-phosphate. Sedoheptulose 7-phosphate + D-Glyceraldehyde 3-phosphate <=> D-Erythrose 4-phosphate + D-Fructose 6-phosphate (R08575, EC 2.2.1.2). Catalysed by transaldolase: CELD12_06260.
- D-Xylulose 5-phosphate => D-Ribulose 5-phosphate. D-Ribulose 5-phosphate <=> D-Xylulose 5-phosphate (R01529, EC 5.1.3.1). Catalysed by ribulose-phosphate 3-epimerase: rpe (CELD12_18530).
- Pyruvate => Phosphoenolpyruvate. ATP + Pyruvate + Orthophosphate <=> AMP + Phosphoenolpyruvate + Diphosphate (R00206, EC 2.7.9.1). Catalysed by pyruvate, orthophosphate dikinase: CELD12_13430.

[Modules complete in this genome]
- CAM (Crassulacean acid metabolism), dark (M00168)
